One subsystem of 40543.27 (emmamglass/ProbioticsAndWomensHealth), a genome-scale metabolic model of Sneathia sanguinegens: 4 reactions and 4 genes.
The model file names no subsystems; reactions are grouped by the subsystem or pathway that their identifiers have in BiGG, VMH, KEGG or MetaCyc, so a group may be only a fragment of its pathway.
Identifiers like sns:VC03_02005 are KEGG genes, often of other species, which seem to stand in for this genome's matching genes.

reaction | equation | compartment | EC | gene rule | PMID
Glucosamine--Fructose-6-Phosphate Aminotransferase (Isomerizing) | L-Glutamine + D-fructose-6-phosphate ⇌ L-Glutamate + D-Glucosamine phosphate | cytosol | 2.6.1.16 | sns:VC03_02005 or lfb:C1X05_09295 | -
2-oxoglutarate-glutamate aminotransferase | 2-Oxoglutarate + L-Aspartate ⇌ L-Glutamate + Oxaloacetate | cytosol | 2.6.1.1 | sns:VC03_01165 | -
(S)-1-Pyrroline-5-Carboxylate:Nadp+ Oxidoreductase | 2 H2O + NADP + 1-Pyrroline-5-carboxylate ⇌ NADPH + L-Glutamate + H+ | cytosol | 1.5.1.12 | - | -
L-Aspartate:ammonia ligase (AMP-forming) | ATP + NH3 + L-Aspartate → L-Asparagine + PPi + AMP + 2 H+ | cytosol | 6.3.1.1, 6.3.5.4 | sns:VC03_04980 | -

Genes: sns:VC03_02005, lfb:C1X05_09295, sns:VC03_01165, sns:VC03_04980

Subsystem: Alanine, aspartate and glutamate metabolism